Citrate cycle (TCA cycle) in Parabacteroides goldsteinii
Subsystem of Parabacteroides_goldsteinii_strain_BFG_241 (FreilichLab/Supplementary_methanogenesis), a genome-scale metabolic model of Parabacteroides goldsteinii. It holds 10 reactions and 11 genes.
The model file names no subsystems; reactions are grouped by the subsystem or pathway that their identifiers have in BiGG, VMH, KEGG or MetaCyc, so a group may be only a fragment of its pathway.

reaction | equation | compartment | EC | gene rule | PMID
rxn00248_c0: (S)-malate:NAD+ oxidoreductase | L-Malate + NAD <=> H+ + NADH + Oxaloacetate | cytosol_0 | 1.1.1.299, 1.1.1.37 | fig_6666666_927559_peg_1564 or fig_6666666_927559_peg_266 | -
rxn00256_c0: acetyl CoA oxaloacetate C acetyltransferase thioester hydrolysing | Acetyl-CoA + H2O + Oxaloacetate => H+ + Citrate + CoA | cytosol_0 | 2.3.3.1, 2.3.3.16, 2.3.3.3 | fig_6666666_927559_peg_3264 or fig_6666666_927559_peg_1329 | -
rxn00974_c0: citrate hydro lyase cis aconitate forming | Citrate <=> cis-Aconitate + H2O | cytosol_0 | 4.2.1.3, 4.2.1.4 | fig_6666666_927559_peg_1327 | -
rxn01388_c0: isocitrate hydro lyase cis aconitate forming | Isocitrate <=> cis-Aconitate + H2O | cytosol_0 | 4.2.1.3 | fig_6666666_927559_peg_1327 | -
rxn01387_c0: Isocitrate:NADP+ oxidoreductase (decarboxylating) | Isocitrate + NADP <=> H+ + Oxalosuccinate + NADPH | cytosol_0 | 1.1.1.42 | fig_6666666_927559_peg_1328 | -
rxn00199_c0: oxalosuccinate carboxy lyase 2 oxoglutarate forming | H+ + Oxalosuccinate => CO2 + 2-Oxoglutarate | cytosol_0 | 1.1.1.42, 4.1.1.- | fig_6666666_927559_peg_1328 | -
rxn00441_c0: 2-Oxoglutarate:Thiamin diphosphate 2-oxidoreductase(decarboxylating | H+ + TPP + 2-Oxoglutarate => CO2 + 3-Carboxy-1-hydroxypropyl-ThPP | cytosol_0 | 1.2.4.2 | fig_6666666_927559_peg_1308 | -
rxn02376_c0: 3-Carboxy-1-hydroxypropyl-ThPP:lipoamde | Lipoamide + 3-Carboxy-1-hydroxypropyl-ThPP <=> S-Succinyldihydrolipoamide + TPP | cytosol_0 | 1.2.4.2 | fig_6666666_927559_peg_1308 | -
rxn00799_c0: S malate hydro lyase fumarate forming | L-Malate <=> H2O + Fumarate | cytosol_0 | 4.2.1.2 | fig_6666666_927559_peg_4278 or fig_6666666_927559_peg_5717 | -
rxn00285_c0: Succinate:CoA ligase (ADP-forming) | Succinate + ATP + CoA <=> Succinyl-CoA + Phosphate + ADP | cytosol_0 | 6.2.1.5 | fig_6666666_927559_peg_1945 and fig_6666666_927559_peg_1946 | -